A KEGG organism pathway
Organism: Campylobacter concisus ATCC 33237 (Prokaryotes > Bacteria > Campylobacterota > Campylobacter)
Derived from the reference map by orthology, which does not show that the pathway is active here.

Genes:
* rppH (CCON33237_1315): RNA pyrophosphohydrolase [K08311; EC 3.6.1.-]
* eno (CCON33237_1664): enolase [K01689; EC 4.2.1.11]
* pnp (CCON33237_1408): polynucleotide phosphorylase [K00962; EC 2.7.7.8]
* rnr (CCON33237_1329): ribonuclease R [K12573; EC 3.1.13.1]
* rho (CCON33237_0872): transcription termination factor [K03628]
* CCON33237_1135: ribonuclease Y [K18682; EC 3.1.-.-]
* CCON33237_1823: mRNA degradation ribonuclease J1/J2 (metallo-beta-lactamase superfamily) [K12574; EC 3.1.-.-]
* dnaK (CCON33237_1277): DnaK system heat shock chaperone [K04043]
* groEL (CCON33237_1182): 60 kD chaperonin (cpn60) [K04077; EC 5.6.1.7]
* ppk (CCON33237_0801): polyphosphate kinase [K00937; EC 2.7.4.1]
* ppk2 (CCON33237_1275): polyphosphate kinase 2 [K22468; EC 2.7.4.34]

The pathway described above: RNA degradation - Campylobacter concisus ATCC 33237
KEGG pathway ccoc03018
Class: Genetic Information Processing > Folding, sorting and degradation

The correct processing, quality control and turnover of cellular RNA molecules are critical to many aspects in the expression of genetic information. In eukaryotes, two major pathways of mRNA decay exist and both pathways are initiated by poly(A) shortening of the mRNA. In the 5' to 3' pathway, this is followed by decapping which then permits the 5' to 3' exonucleolytic degradation of transcripts. In the 3' to 5' pathway, the exosome, a large multisubunit complex, plays a key role. The exosome exists in archaeal cells, too. In bacteria, endoribonuclease E, a key enzyme involved in RNA decay and processing, organizes a protein complex called degradosome. RNase E or R interacts with the phosphate-dependent exoribonuclease polynucleotide phosphorylase, DEAD-box helicases, and additional factors in the RNA-degrading complex.
